One subsystem of Fragaria_vesca_SEED_model (dengxiao01/model_contorl), a genome-scale metabolic model of Fragaria vesca: 21 reactions and 20 genes.
The model file names no subsystems; reactions are grouped by the subsystem or pathway that their identifiers have in BiGG, VMH, KEGG or MetaCyc, so a group may be only a fragment of its pathway.

1. L-Alanine:2-oxoglutarate aminotransferase, EC 2.6.1.2
   2-Oxoglutarate + L-Alanine ⇌ Pyruvate + L-Glutamate  (mitochondria_0)
   Genes: mrna05462.1-v1.0-hybrid

2. L-Alanine:glyoxylate aminotransferase, EC 2.6.1.44
   L-Alanine + Glyoxalate ⇌ Pyruvate + Glycine  (mitochondria_0)
   Genes: mrna31619.1-v1.0-hybrid or mrna14852.1-v1.0-hybrid

3. L-Glutamate:ammonia ligase (ADP-forming), EC 6.3.1.2
   ATP + NH3 + L-Glutamate → ADP + Phosphate + L-Glutamine + H+  (mitochondria_0)
   Genes: mrna06119.1-v1.0-hybrid or mrna09347.1-v1.0-hybrid or mrna30512.1-v1.0-hybrid or mrna04994.1-v1.0-hybrid or mrna00821.1-v1.0-hybrid

4. L-Aspartate:2-oxoglutarate aminotransferase, EC 2.6.1.1
   2-Oxoglutarate + L-Aspartate ⇌ L-Glutamate + Oxaloacetate  (mitochondria_0)
   Genes: mrna31741.1-v1.0-hybrid or mrna15784.1-v1.0-hybrid or mrna15040.1-v1.0-hybrid

5. 1 pyrroline 5 carboxylate dehydrogenase m0, EC 1.5.1.12
   2 H2O + NAD + 1-Pyrroline-5-carboxylate ⇌ NADH + L-Glutamate + H+  (mitochondria_0)
   Genes: mrna25957.1-v1.0-hybrid

6. L-Alanine:2-oxoglutarate aminotransferase, EC 2.6.1.2
   2-Oxoglutarate + L-Alanine ⇌ Pyruvate + L-Glutamate  (peroxisome_0)
   Genes: mrna05462.1-v1.0-hybrid

7. L-Alanine:glyoxylate aminotransferase, EC 2.6.1.44
   L-Alanine + Glyoxalate ⇌ Pyruvate + Glycine  (peroxisome_0)
   Genes: mrna31619.1-v1.0-hybrid or mrna14852.1-v1.0-hybrid

8. L-Aspartate:2-oxoglutarate aminotransferase, EC 2.6.1.1
   2-Oxoglutarate + L-Aspartate ⇌ L-Glutamate + Oxaloacetate  (peroxisome_0)
   Genes: mrna31741.1-v1.0-hybrid or mrna15784.1-v1.0-hybrid or mrna15040.1-v1.0-hybrid

9. L-Alanine:glyoxylate aminotransferase, EC 2.6.1.44
   L-Alanine + Glyoxalate ⇌ Pyruvate + Glycine  (stroma_0)
   Genes: mrna31619.1-v1.0-hybrid or mrna14852.1-v1.0-hybrid

10. L-Alanine:2-oxoglutarate aminotransferase, EC 2.6.1.2
   2-Oxoglutarate + L-Alanine ⇌ Pyruvate + L-Glutamate  (stroma_0)
   Genes: mrna05462.1-v1.0-hybrid

11. L-glutamate:NAD+ oxidoreductase (transaminating), EC 1.4.1.14
   NAD + 2 L-Glutamate ⇌ NADH + 2-Oxoglutarate + L-Glutamine + H+  (stroma_0)
   Genes: mrna12856.1-v1.0-hybrid

12. L-Aspartate:2-oxoglutarate aminotransferase, EC 2.6.1.1
   2-Oxoglutarate + L-Aspartate ⇌ L-Glutamate + Oxaloacetate  (stroma_0)
   Genes: mrna31741.1-v1.0-hybrid or mrna15784.1-v1.0-hybrid or mrna15040.1-v1.0-hybrid

13. L-Glutamate:ammonia ligase (ADP-forming), EC 6.3.1.2
   ATP + NH3 + L-Glutamate → ADP + Phosphate + L-Glutamine + H+  (stroma_0)
   Genes: mrna06119.1-v1.0-hybrid or mrna09347.1-v1.0-hybrid or mrna30512.1-v1.0-hybrid or mrna04994.1-v1.0-hybrid or mrna00821.1-v1.0-hybrid

14. L-Citrulline:L-aspartate ligase (AMP-forming), EC 6.3.4.5
   ATP + L-Aspartate + Citrulline → PPi + AMP + 2 H+ + L-Argininosuccinate  (stroma_0)
   Genes: mrna11807.1-v1.0-hybrid or mrna06367.1-v1.0-hybrid

15. 2 Nomega L argininosuccinate arginine lyase fumarate forming d0, EC 4.3.2.1
   L-Argininosuccinate ⇌ L-Arginine + Fumarate  (stroma_0)
   Genes: mrna26509.1-v1.0-hybrid

16. L-Glutamate:NADP+ oxidoreductase (deaminating), EC 1.4.1.3, 1.4.1.4
   H2O + NADP + L-Glutamate ⇌ NADPH + NH3 + 2-Oxoglutarate + H+  (cytosol_0)
   Genes: mrna23112.1-v1.0-hybrid

17. L-Alanine:2-oxoglutarate aminotransferase, EC 2.6.1.2
   2-Oxoglutarate + L-Alanine ⇌ Pyruvate + L-Glutamate  (cytosol_0)
   Genes: mrna05462.1-v1.0-hybrid

18. L-Glutamate:ammonia ligase (ADP-forming), EC 6.3.1.2
   ATP + NH3 + L-Glutamate → ADP + Phosphate + L-Glutamine + H+  (cytosol_0)
   Genes: mrna06119.1-v1.0-hybrid or mrna09347.1-v1.0-hybrid or mrna30512.1-v1.0-hybrid or mrna04994.1-v1.0-hybrid or mrna00821.1-v1.0-hybrid

19. L-Glutamine amidohydrolase, EC 3.5.1.2, 3.5.1.38, 6.3.5.4
   H2O + L-Glutamine → NH3 + L-Glutamate  (cytosol_0)
   Genes: mrna25104.1-v1.0-hybrid

20. L-Aspartate:2-oxoglutarate aminotransferase, EC 2.6.1.1
   2-Oxoglutarate + L-Aspartate ⇌ L-Glutamate + Oxaloacetate  (cytosol_0)
   Genes: mrna31741.1-v1.0-hybrid or mrna15784.1-v1.0-hybrid or mrna15040.1-v1.0-hybrid

21. L-aspartate:L-glutamine amido-ligase (AMP-forming), EC 6.3.5.4
   H2O + ATP + L-Aspartate + L-Glutamine → PPi + AMP + L-Glutamate + 2 H+ + L-Asparagine  (cytosol_0)
   Genes: mrna07938.1-v1.0-hybrid or mrna16316.1-v1.0-hybrid

Genes: mrna12856.1-v1.0-hybrid, mrna23112.1-v1.0-hybrid, mrna06119.1-v1.0-hybrid, mrna09347.1-v1.0-hybrid, mrna30512.1-v1.0-hybrid, mrna04994.1-v1.0-hybrid, mrna00821.1-v1.0-hybrid, mrna25104.1-v1.0-hybrid, mrna05462.1-v1.0-hybrid, mrna31741.1-v1.0-hybrid, mrna15784.1-v1.0-hybrid, mrna15040.1-v1.0-hybrid, mrna31619.1-v1.0-hybrid, mrna14852.1-v1.0-hybrid, mrna07938.1-v1.0-hybrid, mrna16316.1-v1.0-hybrid, mrna26509.1-v1.0-hybrid, mrna11807.1-v1.0-hybrid, mrna06367.1-v1.0-hybrid, mrna25957.1-v1.0-hybrid

Subsystem: Alanine, aspartate and glutamate metabolism